Reactions with no subsystem in Bifidobacterium longum (part 2 of 2)
Subsystem of 216816.0 (lanl/friendlyNets), a genome-scale metabolic model of Bifidobacterium longum. It holds 187 reactions and 170 genes.

86. isohexadecanoyl-phosphatidate cytidylyltransferase (rxn10225_c0), EC 2.7.7.41
   CTP + 1,2-diisohexadecanoyl-sn-glycerol 3-phosphate -> CDP-1,2-diisohexadecanoylglycerol + PPi + H+  (cytosol)
   Genes: SDO47398.1

87. Lactose galactohydrolase (rxn00816_c0), EC 3.2.1.108, 3.2.1.23
   LACT + H2O <-> Galactose + D-Glucose  (cytosol)
   Genes: SDO55389.1 or SDO40072.1 or SDO61531.1 or SDO55429.1 or SDO63834.1

88. Maltodextrin glucosidase (maltotetraose) (rxn08933_c0)
   H2O + Maltotetraose <-> D-Glucose + Amylotriose  (cytosol)
   Genes: SDO32034.1

89. D-glucose aldose-ketose-isomerase (rxn00223_c0), EC 5.3.1.5
   D-Glucose <-> D-Fructose  (cytosol)
   Genes: SDO38880.1

90. Maltodextrin glucosidase (maltoheptaose) (rxn08936_c0)
   Maltoheptaose + H2O <-> D-Glucose + Maltohexaose  (cytosol)
   Genes: SDO32034.1

91. Amylomaltase (maltohexaose) (rxn08129_c0), EC 2.4.1.25
   Maltose + Maltohexaose <-> D-Glucose + Maltoheptaose  (cytosol)
   Genes: SDO70007.1 or SDO28810.1 or SDO36265.1

92. Maltodextrin phosphorylase (maltohexaose) (rxn08942_c0)
   Phosphate + Maltohexaose <-> Glucose-1-phosphate + Maltopentaose  (cytosol)
   Genes: SDO30305.1

93. Maltodextrin phosphorylase (maltopentaose) (rxn08941_c0)
   Maltopentaose + Phosphate <-> Glucose-1-phosphate + Maltotetraose  (cytosol)
   Genes: SDO30305.1

94. 1,4-alpha-glucan-branching enzyme (rxn05740_c0)
   Glycogen + Phosphate <-> glycogen(n-1) + Glucose-1-phosphate  (cytosol)
   Genes: SDO30305.1

95. Methyltransferase (rxn11944_c0), EC 2.1.1.-
   S-Adenosyl-L-methionine + Tetrahydropteroyltri-L-glutamate -> S-Adenosyl-homocysteine + 5-Methyltetrahydropteroyltri-L-glutamate + H+  (cytosol)
   Genes: SDO51811.1

96. S-adenosyl-L-methionine:(E)-prop-1-ene-1,2,3-tricarboxylate 2'-O-methyltransferase (rxn04016_c0), EC 2.1.1.144
   trans-Aconitate + S-Adenosyl-L-methionine <-> (E)-3-(Methoxycarbonyl)pent-2-enedioate + S-Adenosyl-homocysteine  (cytosol)
   Genes: SDO41944.1

97. CDP-diacylglycerol synthetase (n-C14:1) (rxn08308_c0), EC 2.7.7.41
   1,2-ditetradec-7-enoyl-sn-glycerol 3-phosphate + CTP -> CDP-1,2-ditetradec-7-enoylglycerol + PPi + H+  (cytosol)
   Genes: SDO47398.1

98. dihydroorotic acid (menaquinone-8) (rxn08336_c0), EC 1.3.3.1
   S-Dihydroorotate + Menaquinone 8 -> Orotate + Menaquinol 8  (cytosol)
   Genes: SDO34640.1

99. NAD kinase (dTTP) (rxn10060_c0), EC 2.7.1.23
   TTP + NAD -> dTDP + NADP + H+  (cytosol)
   Genes: SDO58468.1

100. methionyl aminopeptidase (rxn12638_c0)
   gly-pro-L + H2O -> Glycine + L-Proline  (cytosol)
   Genes: SDO61021.1 or SDO62296.1 or SDO39332.1 or SDO61021.1

101. FACOAL150(anteiso) (rxn05248_c0), EC 6.2.1.3
   fa4 + ATP + CoA -> fa4coa + PPi + AMP  (cytosol)
   Genes: SDO52724.1 or SDO47288.1 or SDO39638.1 or SDO63889.1

102. isotetradecanoyl-phosphatidate cytidylyltransferase (rxn10222_c0), EC 2.7.7.41
   1,2-diisotetradecanoyl-sn-glycerol 3-phosphate + CTP -> CDP-1,2-diisotetradecanoylglycerol + PPi + H+  (cytosol)
   Genes: SDO47398.1

103. lactate oxidation (rxn08792_c0), EC 1.1.2.3
   L-Lactate + Ubiquinone-8 -> Ubiquinol-8 + Pyruvate  (cytosol)
   Genes: SDO44048.1 or SDO48024.1

104. UTP:pyruvate 2-O-phosphotransferase (rxn00460_c0), EC 2.7.1.40
   UTP + Pyruvate -> UDP + Phosphoenolpyruvate + H+  (cytosol)
   Genes: SDO55649.1

105. CTP:pyruvate 2-O-phosphotransferase (rxn00411_c0), EC 2.7.1.40
   Pyruvate + CTP -> Phosphoenolpyruvate + H+ + CDP  (cytosol)
   Genes: SDO55649.1

106. pyruvate carboxylase (rxn11274_c0)
   H2O + ATP + CO2 + Pyruvate -> ADP + Phosphate + Oxaloacetate + 2 H+  (cytosol)

107. Undecaprenyl-diphospho-N-acetylmuramoyl-(N-acetylglucosamine)- (rxn03406_c0), EC 6.3.1.2
   Undecaprenyl-diphospho-N-acetylmuramoyl-(N-acetylglucosamine)-L-alanyl-D-glutamyl-L-lysyl-D-alanyl-D-alanine + ATP + NH3 -> Undecaprenyl-diphospho-N-acetylmuramoyl-(N-acetylglucosamine)-L-alanyl-D-glutaminyl-L-lysyl-D-alanyl-D-alanine + ADP + Phosphate + H+  (cytosol)
   Genes: SDO59166.1 or SDO43928.1

108. guanylate kinase (GMP:dATP) (rxn09562_c0)
   dATP + H+ + GMP <-> dADP + GDP  (cytosol)
   Genes: SDO42144.1

109. Isomaltose 6-alpha-D-glucanohydrolase (rxn01259_c0), EC 3.2.1.10
   Brachiose + H2O -> 2 D-Glucose  (cytosol)
   Genes: SDO32034.1

110. RNA transcription (rxn13784_c0)
   -> RNA transcription  (cytosol)
   Genes: SDO62649.1 and SDO31094.1 and SDO65092.1 and SDO46563.1 and SDO36889.1 and SDO62649.1 and SDO37038.1

111. murein D,D-carboxypeptidase (murein5p4p) (periplasm) (rxn08893_c0), EC 3.4.16.4
   two linked disacharide pentapeptide and tetrapeptide murein units (uncrosslinked, middle of chain) + H2O <-> D-Alanine + two linked disacharide tetrapeptide murein units (uncrosslinked, middle of chain)  (cytosol)
   Genes: SDO38364.1

112. murein D,D-carboxypeptidase (murein5px4p) (periplasm) (rxn08890_c0), EC 3.4.16.4
   two disacharide linked murein units, pentapeptide crosslinked tetrapeptide (A2pm->D-ala) (middle of chain) + H2O <-> D-Alanine + two disacharide linked murein units, tetrapeptide corsslinked tetrapeptide (A2pm->D-ala) (middle of chain)  (cytosol)
   Genes: SDO38364.1

113. D-alanine-poly(phosphoribitol) ligase (rxn10191_c0), EC 6.1.1.13
   45 ATP + 45 D-Alanine + Prenol-45n teichoic acid -> Prenol-45n teichoic acid-alanine substituted + 45 PPi + 45 AMP + 90 H+  (cytosol)

114. stearoyl-lipoteichoic acid synthesis (n=24), unlinked, D-alanine substituted (rxn10318_c0)
   24 ATP + 24 D-Alanine + Stearoyllipoteichoic acid (n=24), linked, unsubstituted -> 24 PPi + 24 AMP + 48 H+ + Stearoyllipoteichoic acid (n=24), linked, D-alanine substituted  (cytosol)

115. murein D,D-endopeptidase (murein4px4p) (periplasm) (rxn08895_c0)
   two disacharide linked murein units, tetrapeptide corsslinked tetrapeptide (A2pm->D-ala) (middle of chain) + H2O <-> two linked disacharide tetrapeptide murein units (uncrosslinked, middle of chain)  (cytosol)
   Genes: SDO38364.1

116. alpha-N-arabinofuranosidase (rxn09988_c0), EC 3.2.1.55
   Arabinan + 2 H2O -> 3 L-Arabinose  (cytosol)
   Genes: SDO32948.1 or SDO60938.1

117. Lysophospholipase L1 (2-acylglycerophosphotidate, n-C14:1) (periplasm) (rxn08798_c0), EC 3.1.1.5
   1-tetradec-7-enoyl-sn-glycerol 3-phosphate + H2O -> tetradecenoate + 2 H+ + Glycerol-3-phosphate  (cytosol)
   Genes: SDO30007.1

118. CDP-diacylglycerol synthetase (n-C12:0) (rxn08306_c0), EC 2.7.7.41
   1,2-didodecanoyl-sn-glycerol 3-phosphate + CTP -> CDP-1,2-didodecanoylglycerol + PPi + H+  (cytosol)
   Genes: SDO47398.1

119. aldehyde dehydrogenase (aminoacetaldehyde, NAD) (rxn05735_c0)
   Aminoacetaldehyde + H2O + NAD -> NADH + Glycine + 2 H+  (cytosol)
   Genes: SDO60296.1

120. aminopeptidase (rxn12643_c0), EC 3.4.13.18
   Ala-Leu + H2O -> L-Alanine + L-Leucine  (cytosol)
   Genes: SDO61021.1 or SDO62296.1 or SDO39332.1 or SDO61021.1

121. FACOAL170(anteiso) (rxn05251_c0), EC 6.2.1.3
   fa12 + ATP + CoA -> fa12coa + PPi + AMP  (cytosol)
   Genes: SDO52724.1 or SDO47288.1 or SDO39638.1 or SDO63889.1

122. Protein biosynthesis (rxn13782_c0)
   -> Protein biosynthesis  (cytosol)
   Genes: (SDO41167.1 and SDO37845.1 and SDO32725.1 and SDO67431.1 and SDO65231.1 and SDO35784.1 and SDO36459.1 and SDO35079.1 and SDO36736.1 and SDO36695.1 and SDO47331.1 and (SDO36637.1 or SDO60414.1) and SDO45384.1 and SDO49594.1 and SDO36848.1 and SDO36296.1 and SDO41184.1 and SDO36525.1 and (SDO65069.1 or SDO60474.1) and SDO45369.1 and SDO36474.1 and SDO36374.1 and SDO67150.1 and SDO36285.1 and SDO36396.1 and SDO66938.1 and SDO58624.1 and SDO34842.1 and SDO36577.1 and SDO67122.1 and SDO31078.1 and SDO67405.1 and SDO30432.1 and SDO36431.1 and SDO67164.1 and SDO36619.1 and SDO40115.1 and SDO36754.1 and SDO64157.1 and SDO36409.1 and SDO47016.1 and (SDO36040.1 or SDO60398.1) and SDO53161.1 and SDO36506.1 and SDO40292.1 and SDO52564.1 and SDO36566.1 and SDO65324.1 and SDO35223.1 and SDO36681.1 and SDO36656.1 and SDO67486.1 and (SDO60448.1 or SDO36830.1) and SDO59705.1 and SDO58938.1 and SDO35684.1 and SDO36717.1 and SDO36902.1 and SDO53252.1 and SDO68582.1 and (SDO60430.1 or SDO38989.1) and (SDO65950.1 or SDO60379.1) and SDO59727.1 and SDO58961.1 and SDO36863.1 and SDO36488.1 and SDO37443.1 and SDO36541.1 and SDO35068.1 and SDO36600.1) or SDO35808.1 or SDO52626.1 or SDO38388.1 or SDO35208.1

123. fatty-acid-CoA thioesterase (tetradecenoate) (rxn08442_c0)
   Tetradecenoyl-CoA + H2O -> CoA + 2 H+ + tetradecenoate  (cytosol)
   Genes: SDO38546.1

124. polyphosphate kinase (rxn09176_c0), EC 2.7.4.1
   ATP + Phosphate <-> ADP + PPi  (cytosol)
   Genes: SDO34480.1

125. dTDP-6-deoxy-L-mannose:NADP+ 4-oxidoreductase (rxn03269_c0), EC 1.1.1.133
   GDP-L-rhamnose + NADP <-> GDP-4-oxo-L-rhamnose + NADPH + H+  (cytosol)
   Genes: SDO33650.1

126. aldehyde dehydrogenase (glyoxylate, NAD) (rxn05734_c0)
   Glyoxalate + H2O + NAD <-> Oxalate + NADH + 2 H+  (cytosol)
   Genes: SDO60296.1

127. Octodecanoyl-ACP:NADP+ oxidoreductase (A-specific) (rxn05463_c0), EC 1.3.1.0
   trans-Octodec-2-enoyl-ACP + NADPH + H+ -> Octodecanoyl-ACP + NADP  (cytosol)
   Genes: SDO35417.1

128. CDP-diacylglycerol synthetase (n-C16:1) (rxn08310_c0), EC 2.7.7.41
   1,2-dihexadec-9-enoyl-sn-glycerol 3-phosphate + CTP -> CDP-1,2-dihexadec-9-enoylglycerol + PPi + H+  (cytosol)
   Genes: SDO47398.1

129. anteisopentadecanoyl-phosphatidate cytidylyltransferase (rxn10224_c0), EC 2.7.7.41
   1,2-dianteisopentadecanoyl-sn-glycerol 3-phosphate + CTP -> PPi + H+ + CDP-1,2-dianteisopentadecanoylglycerol  (cytosol)
   Genes: SDO47398.1

130. Lysophospholipase L2 (2-acylglycerophosphoglycerol, n-C14:1) (rxn08847_c0), EC 3.1.1.5
   2-Acyl-sn-glycero-3-phosphoglycerol tetradec-7-enoyl + H2O -> H+ + Glycerophosphoglycerol + tetradecenoate  (cytosol)
   Genes: SDO30007.1

131. NADH:hydrogen-peroxide oxidoreductase (rxn00066_c0), EC 1.11.1.1
   NADH + H2O2 + H+ -> 2 H2O + NAD  (cytosol)
   Genes: SDO30617.1 or SDO30597.1

132. 1-Deoxy-D-xylulose kinase (rxn08380_c0), EC 2.7.1.-
   1-Deoxy-D-xylulose + ATP -> ADP + H+ + 1-deoxy-D-xylulose5-phosphate  (cytosol)
   Genes: SDO38958.1

133. Maltodextrin glucosidase (dextrin) (rxn09989_c0)
   Dextrin + 5 H2O -> 6 D-Glucose  (cytosol)
   Genes: SDO32034.1

134. 3-Phospho-D-glyceroyl phosphate phosphohydrolase (rxn01103_c0), EC 3.6.1.7
   H2O + 1,3-Bisphospho-D-glycerate -> Phosphate + H+ + 3-Phosphoglycerate  (cytosol)
   Genes: SDO43741.1

135. myristoyl-CoA hydrolase (rxn08441_c0), EC 3.1.2.2
   Myristoyl-CoA + H2O -> CoA + H+ + Myristic acid  (cytosol)
   Genes: SDO38546.1

136. 1-octadec-7-enoyl-sn-glycerol 3-phosphate O-acyltransferase (n-C18:1) (rxn08089_c0), EC 2.3.1.51
   Octadecenoyl-ACP + H+ + 1-octadec-11-enoyl-sn-glycerol 3-phosphate -> 1,2-dioctadec-11-enoyl-sn-glycerol 3-phosphate + ACP  (cytosol)
   Genes: SDO46495.1

137. CDP-diacylglycerol synthetase (n-C18:1) (rxn08312_c0), EC 2.7.7.41
   CTP + 1,2-dioctadec-11-enoyl-sn-glycerol 3-phosphate -> PPi + H+ + CDP-1,2-dioctadec-11-enoylglycerol  (cytosol)
   Genes: SDO47398.1

138. anteisoheptadecanoyl-phosphatidate cytidylyltransferase (rxn10221_c0), EC 2.7.7.41
   1,2-dianteisoheptadecanoyl-sn-glycerol 3-phosphate + CTP -> CDP-1,2-dianteisoheptadecanoylglycerol + PPi + H+  (cytosol)
   Genes: SDO47398.1

139. 3-Oxooctodecanoyl-ACP:malonyl-[acyl-carrier-protein] C-acyltransferase (decarboxylating) (rxn05460_c0), EC 2.3.1.0
   hexadecanoyl-acp + Malonyl-acyl-carrierprotein- -> CO2 + ACP + 3-Oxooctodecanoyl-ACP  (cytosol)
   Genes: SDO35417.1

140. 3-Hydroxyoctodecanoyl-ACP:NADP+ oxidoreductase (rxn05461_c0), EC 1.1.1.0
   3-Oxooctodecanoyl-ACP + NADPH + H+ <-> 3-Hydroxyoctodecanoyl-ACP + NADP  (cytosol)
   Genes: SDO35417.1

141. L-Lactate dehydrogenase (menaquinone) (rxn08793_c0), EC 1.1.2.3
   L-Lactate + Menaquinone 8 -> Pyruvate + Menaquinol 8  (cytosol)
   Genes: SDO44048.1 or SDO48024.1

142. Lysophospholipase L2 (2-acylglycerophosphoethanolamine, n-C14:1) (rxn08840_c0), EC 3.1.1.5
   2-Acyl-sn-glycero-3-phosphoethanolamine tetradec-7-enoyl + H2O -> H+ + Glycerophosphoethanolamine + tetradecenoate  (cytosol)
   Genes: SDO30007.1

143. FACOAL140(ISO) (rxn05247_c0), EC 6.2.1.3
   fa1 + ATP + CoA -> fa1coa + PPi + AMP  (cytosol)
   Genes: SDO52724.1 or SDO47288.1 or SDO39638.1 or SDO63889.1

144. CDP-diacylglycerol synthetase (n-C16:0) (rxn08309_c0), EC 2.7.7.41
   1,2-dihexadecanoyl-sn-glycerol 3-phosphate + CTP -> PPi + H+ + CDP-1,2-dihexadecanoylglycerol  (cytosol)
   Genes: SDO47398.1

145. Glycerone phosphate phosphohydrolase (alkaline optimum) (rxn00743_c0), EC 3.1.3.1, 3.1.3.2
   H2O + Glycerone-phosphate -> Phosphate + Glycerone  (cytosol)
   Genes: SDO28785.1 or SDO70033.1 or SDO69981.1

146. FACOAL170(ISO) (rxn05252_c0), EC 6.2.1.3
   fa11 + ATP + CoA -> fa11coa + PPi + AMP  (cytosol)
   Genes: SDO52724.1 or SDO47288.1 or SDO39638.1 or SDO63889.1

147. Lysophospholipase L1 (2-acylglycerophosphoethanolamine, n-C18:0) (periplasm) (rxn08808_c0), EC 3.1.1.5
   H2O + H+ + L-2-Lysophosphatidylethanolamine -> Glycerophosphoethanolamine + ocdca  (cytosol)
   Genes: SDO30007.1

148. D-glucose-6-phosphate aldose-ketose-isomerase (rxn00558_c0), EC 5.3.1.9
   D-glucose-6-phosphate <-> D-fructose-6-phosphate  (cytosol)
   Genes: SDO64543.1

149. FACOAL150(ISO) (rxn05249_c0), EC 6.2.1.3
   fa3 + ATP + CoA -> fa3coa + PPi + AMP  (cytosol)
   Genes: SDO52724.1 or SDO47288.1 or SDO39638.1 or SDO63889.1

150. isopentadecanoyl-phosphatidate cytidylyltransferase (rxn10223_c0), EC 2.7.7.41
   1,2-diisopentadecanoyl-sn-glycerol 3-phosphate + CTP -> PPi + H+ + CDP-1,2-diisopentadecanoylglycerol  (cytosol)
   Genes: SDO47398.1

151. 3-Hydroxy-2-methylpropanoate:NAD+ oxidoreductase (rxn01480_c0), EC 1.1.1.31
   3-Hydroxyisobutyrate + NAD <-> 3-Oxo-2-methylpropanoate + NADH + H+  (cytosol)
   Genes: SDO41903.1

152. Dihydrolipoamide:NAD+ oxidoreductase (rxn01241_c0), EC 1.8.1.4
   Dihydrolipoamide + NAD <-> Lipoamide + NADH + H+  (cytosol)
   Genes: SDO59115.1 or SDO37257.1

153. Lysophospholipase L2 (2-acylglycerophosphotidate, n-C14:1) (rxn08819_c0), EC 3.1.1.5
   2-tetradec-7-enoyl-sn-glycerol 3-phosphate + H2O -> 2 H+ + Glycerol-3-phosphate + tetradecenoate  (cytosol)
   Genes: SDO30007.1

154. murein D,D-endopeptidase (murein4px4px4p) (periplasm) (rxn08898_c0)
   three disacharide linked murein units (tetrapeptide crosslinked tetrapeptide (A2pm->D-ala) & tetrapeptide corsslinked tetrapeptide (A2pm->D-ala)) (middle of chain) + H2O <-> three disacharide linked murein units (tetrapeptide crosslinked tetrapeptide (A2pm->D-ala), one uncrosslinked tetrapaptide) (middle of chain)  (cytosol)
   Genes: SDO38364.1

155. Undecaprenyl-diphospho-N-acetylmuramoyl-(N-acetylglucosamine)- (rxn03409_c0), EC 6.3.1.2
   ATP + NH3 + Undecaprenyl-diphospho-N-acetylmuramoyl--N-acetylglucosamine-L-ala-D-glu-meso-2-6-diaminopimeloyl-D-ala-D-ala -> Undecaprenyl-diphospho-N-acetylmuramoyl-(N-acetylglucosamine)-L-alanyl-D-glutaminyl-meso-2,6-diaminopimeloyl-D-alanyl-D-alanine + ADP + Phosphate + H+  (cytosol)
   Genes: SDO59166.1 or SDO43928.1

156. Acetamide amidohydrolase (rxn00231_c0), EC 3.5.1.4
   Acetamide + H2O -> NH3 + Acetate  (cytosol)
   Genes: SDO64932.1

157. Ferredoxin:NADP+ oxidoreductase (rxn05937_c0), EC 1.18.1.2
   Reducedferredoxin + NADP + H+ <-> Oxidizedferredoxin + NADPH  (cytosol)
   Genes: SDO29491.1

158. 4-amino-2-methyl-5-phosphomethylpyrimidine synthetase (rxn08131_c0)
   H2O + NAD + AIR <-> NADH + 2 Formate + 4 H+ + 4-Amino-5-phosphomethyl-2-methylpyrimidine  (cytosol)
   Genes: SDO43388.1

159. isoheptadecanoyl-phosphatidate cytidylyltransferase (rxn10220_c0), EC 2.7.7.41
   1,2-diisoheptadecanoyl-sn-glycerol 3-phosphate + CTP -> PPi + H+ + CDP-1,2-diisoheptadecanoylglycerol  (cytosol)
   Genes: SDO47398.1

160. polyphosphate kinase (rxn00104_c0), EC 2.7.4.1
   ATP + PPi + H+ <-> ADP + Triphosphate  (cytosol)
   Genes: SDO34480.1

161. adenylate kinase (Inorganic triphosphate) (rxn10052_c0)
   Triphosphate + AMP <-> ADP + PPi  (cytosol)
   Genes: SDO36793.1

162. (S)-2-Aceto-2-hydroxybutanoate pyruvate-lyase (carboxylating) (rxn03194_c0), EC 2.2.1.6
   2-Oxobutyrate + 2-Hydroxyethyl-ThPP <-> TPP + 2-Aceto-2-hydroxybutanoate  (cytosol)
   Genes: SDO65130.1 and SDO65110.1

163. rxn04132 (rxn04132_c0)
   5-Hydroxyisourate + H2O -> CO2 + H+ + (R)-Allantoin  (cytosol)

164. rxn04133 (rxn04133_c0)
   H2O + 5-Hydroxyisourate -> CO2 + H+ + Allantoin  (cytosol)

165. RXN-13329 (rxn23589_c0)
   NH3 + Glyoxalate -> H2O + Iminoglycine  (cytosol)

166. rxn12008 (rxn12008_c0), EC 2.5.1.-
   all-trans-Heptaprenyl diphosphate + Isopentenyldiphosphate -> PPi + H+ + Farnesylfarnesylgeraniol  (cytosol)

167. O-Succinylbenzoyl-CoA 1,4-dihydroxy-2-naphthoate-lyase (rxn02898_c0), EC 4.1.3.36
   Succinylbenzoyl-CoA -> CoA + 1-4-Dihydroxy-2-naphthoate  (cytosol)

168. TECA4S (rxn10197_c0)
   30 UDP-N-acetyl-D-galactosamine + H2O + 30 UDP-glucose -> 30 UDP + 30 H+ + 30 UMP + tcam  (cytosol)

169. stearoyl-UDP-glucosyltransferase (monoglucosyl) (rxn10282_c0)
   1,2-Diacyl-sn-glycerol dioctadecanoyl + UDP-glucose -> Monoglucosyl-1,2 distearoylglycerol + UDP  (cytosol)

170. stearoyl-UDP-glucosyltransferase (diglucosyl) (rxn10273_c0)
   UDP-glucose + Monoglucosyl-1,2 distearoylglycerol -> UDP + Diglucosyl-1,2 distearoylglycerol  (cytosol)

171. stearoyl-lipoteichoic acid synthesis (n=24), linked, unsubstituted (rxn10291_c0), EC 2.7.8.12
   24 CDPglycerol + Diglucosyl-1,2 distearoylglycerol -> 24 CMP + 24 H+ + Stearoyllipoteichoic acid (n=24), linked, unsubstituted  (cytosol)

172. stearoyl-lipoteichoic acid synthesis (n=24), linked, N-acetylglucosamine substituted (rxn10309_c0), EC 2.7.8.-
   24 UDP-N-acetylglucosamine + Stearoyllipoteichoic acid (n=24), linked, unsubstituted -> 24 UDP + Stearoyllipoteichoic acid (n=24), linked, N-acetyl-D-glucosamine  (cytosol)

173. stearoyl-lipoteichoic acid synthesis (n=24), linked, glucose substituted (rxn10300_c0), EC 2.4.1.52
   24 UDP-glucose + Stearoyllipoteichoic acid (n=24), linked, unsubstituted -> 24 UDP + Stearoyllipoteichoic acid (n=24), linked, glucose substituted  (cytosol)

174. fumarate reductase (rxn08528_c0), EC 1.3.99.1
   Fumarate + 2-Demethylmenaquinol 8 -> Succinate + 2-Demethylmenaquinone 8  (cytosol)

175. diacylglycerol kinase (n-C18:0) (rxn08299_c0), EC 2.7.1.107
   ATP + 1,2-Diacyl-sn-glycerol dioctadecanoyl -> ADP + 1,2-dioctadecanoyl-sn-glycerol 3-phosphate  (cytosol)

176. CDP-diacylglycerol synthetase (n-C18:0) (rxn08311_c0), EC 2.7.7.41
   1,2-dioctadecanoyl-sn-glycerol 3-phosphate + CTP -> CDP-1,2-dioctadecanoylglycerol + PPi + H+  (cytosol)
   Genes: SDO47398.1

177. Adenosine 3',5'-bisphosphate 3'-phosphohydrolase (rxn00137_c0), EC 3.1.3.7
   H2O + Adenosine 3-5-bisphosphate -> Phosphate + AMP  (cytosol)

178. CDP-glycerol:poly(glycerophosphate) glycerophosphotransferase (rxn10192_c0), EC 2.7.8.12
   45 CDPglycerol + N-Acetyl-beta-D-mannosaminyl-1,4-N-acetyl-D- glucosaminyldiphosphoundecaprenol -> 45 CMP + 45 H+ + Prenol-45n teichoic acid  (cytosol)

179. Poly(glycerol-phosphate) alpha-glucosyltransferase (rxn10193_c0), EC 2.4.1.52
   Prenol-45n teichoic acid + 45 UDP-glucose -> 45 UDP + Prenol-45n teichoic acid-glucose substituted  (cytosol)

180. CYSTATHIONASE-RXN (rxn19346_c0)
   H2O + (2R)-2-azaniumyl-4-{[(2R)-2-azaniumyl-2-carboxylatoethyl]sulfanyl}butanoate -> L-Cysteine + L-Homoserine  (cytosol)

181. trehalose 6-phosphate:phosphate b-D-glucosyltransferase (rxn15550_c0), EC 2.4.1.216
   Phosphate + Trehalose 6-phosphate -> 6-O-phosphonato-alpha-D-glucopyranose + beta-D-Glucose 1-phosphate  (cytosol)

182. D-glucose-6-phosphate:NADP+ 1-oxidoreductase (rxn15072_c0), EC 1.1.1.49
   NADP + 6-O-phosphonato-alpha-D-glucopyranose -> NADPH + H+ + 6-phospho-D-glucono-1-5-lactone  (cytosol)

183. 4-amino-2-methyl-5-phosphomethylpyrimidine synthetase (rxn10095_c0)
   H2O + AIR -> 2 Formate + 4 H+ + 4-Amino-5-phosphomethyl-2-methylpyrimidine  (cytosol)

184. biotin-carboxyl-carrier-protein:carbon-dioxide ligase (ADP-forming) (rxn06672_c0), EC 6.3.4.14
   H2CO3 + Holo-[carboxylase] + ATP -> Carboxybiotin-carboxyl-carrier protein + ADP + Phosphate + H+  (cytosol)
   Genes: SDO35383.1 and SDO35383.1

185. Acetyl-CoA:carbon-dioxide ligase (ADP-forming) (rxn06673_c0), EC 6.4.1.2
   Acetyl-CoA + Carboxybiotin-carboxyl-carrier protein -> Malonyl-CoA + Holo-[carboxylase]  (cytosol)
   Genes: SDO35403.1 and SDO35403.1

186. peptide-methionine:thioredoxin-disulfide S-oxidoreductase (rxn07438_c0), EC 1.8.4.12
   Peptide-L-methionine + H2O + trdox <-> Peptide-L-methionine (R)-S-oxide + trdrd  (cytosol)
   Genes: SDO29810.1

187. hydrogen peroxide reductase (thioredoxin) (rxn09296_c0), EC 1.11.1.-
   H2O2 + trdrd -> 2 H2O + trdox  (cytosol)
   Genes: SDO52149.1